Thiamine metabolism in Latilactobacillus curvatus
Subsystem of Latilactobacillus_curvatus_ELA214002_testmultiplegenomes (TheMEMOLab/SalmonMicrobialGenomeAtlas_SMGA), a genome-scale metabolic model of Latilactobacillus curvatus. It holds 6 reactions and 6 genes.
The model file names no subsystems; reactions are grouped by the subsystem or pathway that their identifiers have in BiGG, VMH, KEGG or MetaCyc, so a group may be only a fragment of its pathway.

1. ATP thiamine diphosphotransferase (R_rxn00440), EC 2.7.6.2
   ATP + Thiamin => H+ + Thiamine diphosphate + AMP  (cytosol)
   Genes: Latilactobacillus_curvatus_ELA214002__testmultiplegenomes.RAST.CDS.491

2. ATP 4 amino 5 hydroxymethyl 2 methylpyrimidine 5 phosphotransferase (R_rxn02484), EC 2.7.1.49
   ATP + 4-Amino-5-hydroxymethyl-2-methylpyrimidine => ADP + H+ + 4-Amino-2-methyl-5-phosphomethylpyrimidine  (cytosol)
   Genes: (Latilactobacillus_curvatus_ELA214002__testmultiplegenomes.RAST.CDS.751 or Latilactobacillus_curvatus_ELA214002__testmultiplegenomes.RAST.CDS.125 or Latilactobacillus_curvatus_ELA214002__testmultiplegenomes.RAST.CDS.869) or (Latilactobacillus_curvatus_ELA214002__testmultiplegenomes.RAST.CDS.125 or Latilactobacillus_curvatus_ELA214002__testmultiplegenomes.RAST.CDS.869)

3. ATP 4 amino 2 methyl 5 phosphomethylpyrimidine phosphotransferase (R_rxn03108), EC 2.7.4.7
   ATP + H+ + 4-Amino-2-methyl-5-phosphomethylpyrimidine => ADP + 2-Methyl-4-amino-5-hydroxymethylpyrimidine diphosphate  (cytosol)
   Genes: Latilactobacillus_curvatus_ELA214002__testmultiplegenomes.RAST.CDS.125 or Latilactobacillus_curvatus_ELA214002__testmultiplegenomes.RAST.CDS.869 or Latilactobacillus_curvatus_ELA214002__testmultiplegenomes.RAST.CDS.751

4. 2 methyl 4 amino 5 hydroxymethylpyrimidine diphosphate 4 methyl 5 2 phosphoethyl thiazole 2 methyl 4 aminopyridine 5 methenyltransferase (R_rxn02305), EC 2.5.1.3
   4-Methyl-5-(2-phosphoethyl)-thiazole + 2-Methyl-4-amino-5-hydroxymethylpyrimidine diphosphate => Diphosphate + Thiamin monophosphate  (cytosol)
   Genes: Latilactobacillus_curvatus_ELA214002__testmultiplegenomes.RAST.CDS.871

5. thiamine phosphate diphosphorylase (R_rxn23042), EC 2.5.1.3
   2 H+ + 2-Methyl-4-amino-5-hydroxymethylpyrimidine diphosphate + 2-(2-Carboxy-4-methylthiazol-5-yl)ethyl phosphate => Diphosphate + CO2 + Thiamin monophosphate  (cytosol)
   Genes: Latilactobacillus_curvatus_ELA214002__testmultiplegenomes.RAST.CDS.871

6. ATP 4 methyl 5 2 hydroxyethyl thiazole 2 phosphotransferase (R_rxn03075), EC 2.7.1.50
   ATP + 4-Methyl-5-(2-hydroxyethyl)-thiazole => ADP + H+ + 4-Methyl-5-(2-phosphoethyl)-thiazole  (cytosol)
   Genes: Latilactobacillus_curvatus_ELA214002__testmultiplegenomes.RAST.CDS.868

Genes: Latilactobacillus_curvatus_ELA214002__testmultiplegenomes.RAST.CDS.491, Latilactobacillus_curvatus_ELA214002__testmultiplegenomes.RAST.CDS.871, Latilactobacillus_curvatus_ELA214002__testmultiplegenomes.RAST.CDS.751, Latilactobacillus_curvatus_ELA214002__testmultiplegenomes.RAST.CDS.125, Latilactobacillus_curvatus_ELA214002__testmultiplegenomes.RAST.CDS.869, Latilactobacillus_curvatus_ELA214002__testmultiplegenomes.RAST.CDS.868